Folate Metabolism in an organism or community that the file does not name
Subsystem of 709_or_mb1_mdr_rdr_dp_mb2_lib_bz_fix (JorgeAEP/JorgeEspejel_MasterThesis), a genome-scale metabolic model of an organism or community that the file does not name. It holds 12 reactions and 15 genes.
The model file names no subsystems; reactions are grouped by the subsystem or pathway that their identifiers have in BiGG, VMH, KEGG or MetaCyc, so a group may be only a fragment of its pathway.

reaction | equation | compartment | EC | gene rule | PMID
Alkaline phosphatase  Dihydroneopterin | 2-Amino-4-hydroxy-6-(erythro-1,2,3-trihydroxypropyl)dihydropteridine triphosphate + 3 H2O -> Dihydroneopterin + 2 H+ + 3 Phosphate | cytosol | 3.1.3.1 | BFONLB_02913 or BFONLB_07090 | -
Folate reductase | Folate + NADPH + H+ -> 7,8-Dihydrofolate + NADP+ | cytosol | 1.5.1.3 | BFONLB_03712 | -
5 formethyltetrahydrofolate cyclo ligase | 5-Formyltetrahydrofolate + ATP -> ADP + 5,10-Methenyltetrahydrofolate + Phosphate | cytosol | 6.3.3.2 | BFONLB_01446 | -
Methenyltetrahydrofolate cyclohydrolase | H2O + 5,10-Methenyltetrahydrofolate <-> 10-Formyltetrahydrofolate + H+ | cytosol | 1.5.1.15, 3.5.4.9 | BFONLB_01527 or BFONLB_03802 | -
Methylenetetrahydrofolate dehydrogenase (NADP) | 5,10-Methylenetetrahydrofolate + NADP+ <-> 5,10-Methenyltetrahydrofolate + NADPH | cytosol | 1.5.1.5 | BFONLB_01527 | -
Formate-tetrahydrofolate ligase | ATP + Formate + 5,6,7,8-Tetrahydrofolate -> 10-Formyltetrahydrofolate + ADP + Phosphate | cytosol | 6.3.4.3 | BFONLB_03802 | -
Glycolaldehyde dehydrogenase | Glycolaldehyde + H2O + NAD+ -> Glycolate + 2 H+ + NADH | cytosol | 1.2.1.21 | BFONLB_03067 or BFONLB_03663 or BFONLB_04580 | -
Glycine Cleavage System | Glycine + NAD+ + 5,6,7,8-Tetrahydrofolate -> CO2 + 5,10-Methylenetetrahydrofolate + NADH + Ammonium | cytosol | 1.4.4.2, 1.8.1.4, 2.1.2.10 | BFONLB_01485 and BFONLB_01487 | -
Methylenetetrahydrofolate dehydrogenase  NAD | 5,10-Methylenetetrahydrofolate + NAD+ -> 5,10-Methenyltetrahydrofolate + NADH | cytosol | 1.5.1.15 | BFONLB_01591 | -
5 10 methylenetetrahydrofolatereductase  NADPH | 2 H+ + 5,10-Methylenetetrahydrofolate + NADPH -> 5-Methyltetrahydrofolate + NADP+ | cytosol | 1.5.1.20 | BFONLB_01456 | -
2-amino-4-hydroxy-6-hydroxymethyldihydropteridine diphosphokinase | 2 Amino 4 hydroxy 6 hydroxymethyl 7 8 dihydropteridine + ATP -> 2 Amino 4 hydroxy 6 hydroxymethyl 7 8 dihydropteridine diphosphate + AMP + H+ | cytosol | - | BFONLB_05835 | -
Dihydropteroate synthase | 2 Amino 4 hydroxy 6 hydroxymethyl 7 8 dihydropteridine diphosphate + 4-Aminobenzoate -> Dihydropteroate + Diphosphate | cytosol | 2.5.1.15 | BFONLB_05837 | -